AGORA2 Streptococcus salivarius M18: Histidine metabolism
Organism: Streptococcus salivarius M18
15 reactions and 17 genes.

1. ATP phosphoribosyltransferase (ATPPRT), EC 2.4.2.17
   ATP + 5-Phospho-alpha-D-ribose 1-diphosphate -> Diphosphate + 1-(5-Phosphoribosyl)-ATP  (cytosol)
   Genes: 1074494.5.1086_1.peg or 1074494.5.1087_2.peg
   MetaNetX MNXR68424

2. phosphoribosyl-ATP pyrophosphatase (PRATPP), EC 3.6.1.31
   H2O + 1-(5-Phosphoribosyl)-ATP -> H+ + Diphosphate + 1-(5-Phosphoribosyl)-AMP  (cytosol)
   Genes: 1074494.5.1079_4.peg
   MetaNetX MNXR4426

3. phosphoribosyl-AMP cyclohydrolase (PRAMPC), EC 3.5.4.19
   H2O + 1-(5-Phosphoribosyl)-AMP -> 1-(5-Phosphoribosyl)-5-[(5-phosphoribosylamino)methylideneamino]imidazole-4-carboxamide  (cytosol)
   Genes: 1074494.5.1080_5.peg
   MetaNetX MNXR4424

4. 1-(5-phosphoribosyl)-5-[(5-phosphoribosylamino)methylideneamino)imidazole-4-carboxamide isomerase (PRMICI), EC 5.3.1.16
   1-(5-Phosphoribosyl)-5-[(5-phosphoribosylamino)methylideneamino]imidazole-4-carboxamide <-> 5-[(5-phospho-1-deoxyribulos-1-ylamino)methylideneamino]-1-(5-phosphoribosyl)imidazole-4-carboxamide  (cytosol)
   Genes: 1074494.5.1082_6.peg
   MetaNetX MNXR4439

5. Imidazole-glycerol-3-phosphate synthase (IG3PS), EC 2.4.2.-
   L-glutamine + 5-[(5-phospho-1-deoxyribulos-1-ylamino)methylideneamino]-1-(5-phosphoribosyl)imidazole-4-carboxamide -> 5-Amino-1-(5-Phospho-D-ribosyl)imidazole-4-carboxamide + D-erythro-1-(Imidazol-4-yl)glycerol 3-phosphate + L-glutamate + H+  (cytosol)
   Genes: 1074494.5.1083_7.peg
   MetaNetX MNXR31741

6. imidazoleglycerol-phosphate dehydratase (IGPDH), EC 4.2.1.19
   D-erythro-1-(Imidazol-4-yl)glycerol 3-phosphate -> H2O + 3-(Imidazol-4-yl)-2-oxopropyl phosphate  (cytosol)
   Genes: 1074494.5.1084_8.peg
   MetaNetX MNXR3090

7. Histidinol-phosphate aminotransferase (EC 2.6.1.9) (HSTPTr)
   2-Oxoglutarate + L-Histidinol phosphate <-> L-glutamate + 3-(Imidazol-4-yl)-2-oxopropyl phosphate  (cytosol)
   Genes: 1074494.5.1088_9.peg
   MetaNetX MNXR31722

8. formimidoylglutamase (FGLU), EC 3.5.3.8
   N-Formimidoyl-L-glutamate + H2O + H+ -> Formamide + L-glutamate  (cytosol)
   Genes: SSALIVM18_RS00245
   MetaNetX MNXR33152

9. histidinol-phosphatase (HISTP), EC 3.1.3.15
   H2O + L-Histidinol phosphate -> L-Histidinol + phosphate  (cytosol)
   Genes: 1074494.5.1091_11.peg
   MetaNetX MNXR2969

10. histidinol dehydrogenase (HISTD), EC 1.1.1.23
   H2O + L-Histidinol + 2 NAD+ -> 3 H+ + L-histidine + 2 NADH  (cytosol)
   Genes: 1074494.5.1085_15.peg
   MetaNetX MNXR2968

11. Histidine Decarboxylase (HISDC), EC 4.1.1.22, 4.1.1.28
   H+ + L-histidine -> CO2 + Histamine  (cytosol)
   Genes: WP_004182737.1 or SSALIVM18_RS06075
   Rhea 20843; KEGG R01167; MetaNetX MNXR100581

12. L-histidinol:NAD+ oxidoreductase (HISTDOX)
   L-Histidinol + NAD+ <-> H+ + L-Histidinal + NADH  (cytosol)
   Genes: (SSALIVM18_RS05745 or WP_004182681.1) or (WP_004182681.1 or SSALIVM18_RS05745)
   MetaNetX MNXR58251

13. L-histidinal:NAD+ oxidoreductase (HISTLOX)
   H2O + L-Histidinal + NAD+ -> 2 H+ + L-histidine + NADH  (cytosol)
   Genes: (SSALIVM18_RS05745 or WP_004182681.1) or (WP_004182681.1 or SSALIVM18_RS05745)
   MetaNetX MNXR59227

14. iad[c] amidohydrolase (INHINDH), EC 3.5.1.4
   H2O + Indole-3-acetamide -> indole-3-acetate + Ammonium  (cytosol)
   Genes: SSALIVM18_RS02350
   MetaNetX MNXR81679

15. N-Formyl-L-aspartate amidohydrolase (NFASPAH)
   H2O + N-Formyl-L-aspartate <-> L-aspartate + Formate  (cytosol)
   Genes: SSALIVM18_RS08245

Genes: 1074494.5.1086_1.peg, 1074494.5.1087_2.peg, SSALIVM18_RS00245, WP_004182737.1, SSALIVM18_RS06075, 1074494.5.1085_15.peg, SSALIVM18_RS05745, WP_004182681.1, 1074494.5.1091_11.peg, 1074494.5.1088_9.peg, 1074494.5.1083_7.peg, 1074494.5.1084_8.peg, SSALIVM18_RS02350, SSALIVM18_RS08245, 1074494.5.1080_5.peg, 1074494.5.1079_4.peg, 1074494.5.1082_6.peg